iBsu1103 (RogerRln/LP-Finding-limiting-Rxns): Reactions with no subsystem (part 4 of 8)
Organism: an organism or community that the file does not name
1439 reactions and 1106 genes.

- UDP-glucose + Monoglucosyl-1,2 dianteisopentadecanoylglycerol <-> UDP + Diglucosyl-1,2 dianteisopentadecanoylglycerol in the cytosol. anteisopentadecanoyl-UDP-glucosyltransferase (diglucosyl), encoded by peg.2198.
- 24 CDPglycerol + Diglucosyl-1,2 dianteisopentadecanoylglycerol <-> 24 CMP + Anteisopentadecanoyllipoteichoic acid (n=24), linked, unsubstituted in the cytosol. anteisopentadecanoyl-lipoteichoic acid synthesis (n=24), linked, unsubstituted (EC 2.7.8.12), encoded by peg.3579.
- 24 UDP-glucose + Anteisopentadecanoyllipoteichoic acid (n=24), linked, unsubstituted <-> 24 UDP + Anteisopentadecanoyllipoteichoic acid (n=24), linked, glucose substituted in the cytosol. anteisopentadecanoyl-lipoteichoic acid synthesis (n=24), linked, glucose substituted (EC 2.4.1.52), encoded by peg.3580.
- 24 UDP-N-acetylglucosamine + Anteisopentadecanoyllipoteichoic acid (n=24), linked, unsubstituted <-> 24 UDP + Anteisopentadecanoyllipoteichoic acid (n=24), linked, N-acetyl-D-glucosamine in the cytosol. anteisopentadecanoyl-lipoteichoic acid synthesis (n=24), linked, N-acetylglucosamine substituted (EC 2.7.8.-), encoded by peg.3559.
- 24 ATP + H+ + 24 D-Alanine + Anteisopentadecanoyllipoteichoic acid (n=24), linked, unsubstituted -> 24 PPi + 24 AMP + Anteisopentadecanoyllipoteichoic acid (n=24), linked, D-alanine substituted in the cytosol. anteisopentadecanoyl-lipoteichoic acid synthesis (n=24), unlinked, D-alanine substituted, encoded by peg.3558.
- UDP-glucose + Diglucosyl-1,2 dianteisopentadecanoylglycerol <-> UDP + Triglucosyl-1,2 dianteisopentadecanoylglycerol in the cytosol. anteisopentadecanoyl-UDP-glucosyltransferase (triglucosyl), encoded by (MANUAL) or (OPEN) or (PROBLEM).
- ATP + 1,2-Dianteisopentadecanoyl-sn-glycerol <-> ADP + 1,2-dianteisopentadecanoyl-sn-glycerol 3-phosphate in the cytosol. anteisopentadecanoyl-Diacylglycerol kinase (EC 2.7.1.107), encoded by peg.2534.
- CTP + 1,2-dianteisopentadecanoyl-sn-glycerol 3-phosphate <-> PPi + CDP-1,2-dianteisopentadecanoylglycerol in the cytosol. anteisopentadecanoyl-phosphatidate cytidylyltransferase (EC 2.7.7.41), encoded by peg.1657.
- Glycerol-3-phosphate + CDP-1,2-dianteisopentadecanoylglycerol <-> CMP + Dianteisopentadecanoylphosphatidylglycerophosphate in the cytosol. anteisopentadecanoyl-CDPdiacylglycerol:sn-glycerol-3-phosphate 3-phosphatidyltransferase (EC 2.7.8.5), encoded by peg.1695.
- H2O + Dianteisopentadecanoylphosphatidylglycerophosphate -> Phosphate + H+ + Dianteisopentadecanoylphosphatidylglycerol in the cytosol. anteisopentadecanoyl-Phosphatidylglycerophosphate phosphohydrolase (EC 3.1.3.27), encoded by (MANUAL) or (OPEN) or (PROBLEM).
- ATP + L-Lysine + H+ + Dianteisopentadecanoylphosphatidylglycerol -> PPi + AMP + Anteisopentadecanoyllysylphophatidylglycerol in the cytosol. anteisopentadecanoyl-lysylphosphatidylglycerol synthesis, encoded by (MANUAL) or (OPEN) or (PROBLEM).
- 2-Methylbutyryl-CoA + ACP <-> CoA + 2-methylbutyryl-ACP in the cytosol. 2-methylbutanoyl-CoA:[acyl-carrier-protein] transferase (EC 2.3.1.0), encoded by peg.1592.
- H+ + Malonyl-acyl-carrierprotein- + 2-methylbutyryl-ACP -> CO2 + ACP + 4-methyl-3-oxo-hexanoyl-ACP in the cytosol. 4-methyl-3-oxo-hexanoyl-ACP:malonyl-[acyl-carrier-protein] C-acyltransferase (decarboxylating) (EC 2.3.1.0), encoded by (peg.1134 and peg.1135) or (peg.1017 and peg.1135).
- CoA + Myristoyl-ACP <-> Myristoyl-CoA + ACP in the cytosol. tetradecanoyl-ACP:[acyl-carrier-protein] transferase (EC 2.3.1.1), encoded by peg.1592.
- Glycerol-3-phosphate + Myristoyl-CoA -> CoA + 1-tetradecanoyl-sn-glycerol 3-phosphate in the cytosol. myristoyl-glycerol-3-phosphate O-acyltransferase (EC 2.3.1.15), encoded by peg.1591 and peg.1810.
- Myristoyl-CoA + 1-tetradecanoyl-sn-glycerol 3-phosphate -> CoA + 1,2-ditetradecanoyl-sn-glycerol 3-phosphate in the cytosol. myristoyl-1-acylglycerol-3-phosphate O-acyltransferase (EC 2.3.1.51), encoded by peg.954.
- CTP + 1,2-ditetradecanoyl-sn-glycerol 3-phosphate <-> PPi + CDP-1,2-ditetradecanoylglycerol in the cytosol. CDP-diacylglycerol synthetase (n-C14:0) (EC 2.7.7.41), encoded by peg.1657.
- Glycerol-3-phosphate + CDP-1,2-ditetradecanoylglycerol <-> CMP + Phosphatidylglycerophosphate ditetradecanoyl in the cytosol. Phosphatidylglycerol synthase (n-C14:0) (EC 2.7.8.5), encoded by peg.1695.
- H2O + Phosphatidylglycerophosphate ditetradecanoyl -> Phosphate + H+ + Phosphatidylglycerol ditetradecanoyl in the cytosol. phosphatidylglycerol phosphate phosphatase (n-C14:0) (EC 3.1.3.27), encoded by (MANUAL) or (OPEN) or (PROBLEM).
- ATP + L-Lysine + H+ + Phosphatidylglycerol ditetradecanoyl -> PPi + AMP + Myristoyllysylphophatidylglycerol in the cytosol. myristoyl-lysylphosphatidylglycerol synthesis, encoded by (MANUAL) or (OPEN) or (PROBLEM).
- 2 Phosphatidylglycerol ditetradecanoyl <-> Glycerol + Myristoylcardiolipin (B. subtilis) in the cytosol. myristoyl-cardiolipin synthase, encoded by (peg.3666) or (peg.3731).
- Glycerol [cytosol] <-> Glycerol [extracellular]. glycerol transport in/out via diffusion reversible, encoded by peg.928.
- H2O + 1,2-ditetradecanoyl-sn-glycerol 3-phosphate -> Phosphate + H+ + 1,2-Diacyl-sn-glycerol ditetradecanoyl in the cytosol. Phosphatidate phosphatase (n-C14:0) (EC 3.1.3.4), encoded by peg.2534.
- UDP-glucose + 1,2-Diacyl-sn-glycerol ditetradecanoyl <-> UDP + Monoglucosyl-1,2 dimyristoylglycerol in the cytosol. myristoyl-UDP-glucosyltransferase (monoglucosyl), encoded by peg.1337.
- UDP-glucose + Monoglucosyl-1,2 dimyristoylglycerol <-> UDP + Diglucosyl-1,2 dimyristoylglycerol in the cytosol. myristoyl-UDP-glucosyltransferase (diglucosyl), encoded by peg.2198.
- UDP-glucose + Diglucosyl-1,2 dimyristoylglycerol <-> UDP + Triglucosyl-1,2 dimyristoylglycerol in the cytosol. myristoyl-UDP-glucosyltransferase (triglucosyl), encoded by (MANUAL) or (OPEN) or (PROBLEM).
- 24 CDPglycerol + Diglucosyl-1,2 dimyristoylglycerol <-> 24 CMP + Myristoyllipoteichoic acid (n=24), linked, unsubstituted in the cytosol. myristoyl-lipoteichoic acid synthesis (n=24), linked, unsubstituted (EC 2.7.8.12), encoded by peg.3579.
- 24 UDP-glucose + Myristoyllipoteichoic acid (n=24), linked, unsubstituted <-> 24 UDP + Myristoyllipoteichoic acid (n=24), linked, glucose substituted in the cytosol. myristoyl-lipoteichoic acid synthesis (n=24), linked, glucose substituted (EC 2.4.1.52), encoded by peg.3580.
- 24 UDP-N-acetylglucosamine + Myristoyllipoteichoic acid (n=24), linked, unsubstituted <-> 24 UDP + Myristoyllipoteichoic acid (n=24), linked, N-acetyl-D-glucosamine in the cytosol. myristoyl-lipoteichoic acid synthesis (n=24), linked, N-acetylglucosamine substituted (EC 2.7.8.-), encoded by peg.3559.
- 24 ATP + 24 D-Alanine + Myristoyllipoteichoic acid (n=24), linked, unsubstituted -> 24 PPi + 24 AMP + 2 H+ + Myristoyllipoteichoic acid (n=24), linked, D-alanine substituted in the cytosol. myristoyl-lipoteichoic acid synthesis (n=24), unlinked, D-alanine substituted, encoded by peg.3558.
- ATP + 1,2-Diacyl-sn-glycerol ditetradecanoyl <-> ADP + 1,2-ditetradecanoyl-sn-glycerol 3-phosphate in the cytosol. diacylglycerol kinase (n-C14:0) (EC 2.7.1.107), encoded by peg.2534.
- Acetyl-CoA + Myristoyl-CoA <-> CoA + 3-Oxopalmitoyl-CoA in the cytosol. myristoyl-CoA:acetylCoA C-myristoyltransferase (EC 2.3.1.16), encoded by (peg.3288) or (peg.1035) or (peg.2421).
- NAD + (S)-3-Hydroxyhexadecanoyl-CoA <-> NADH + H+ + 3-Oxopalmitoyl-CoA in the cytosol. (S)-3-Hydroxyhexadecanoyl-CoA:NAD+ oxidoreductase (EC 1.1.1.35), encoded by peg.3289.
- CoA + 14-methyl-hexa-decanoyl-ACP <-> fa12coa + ACP in the cytosol. 14-methyl-hexa-decanoyl-ACP:[acyl-carrier-protein] transferase (EC 2.3.1.0), encoded by peg.1592.
- fa12coa + 1-anteisoheptadecanoyl-sn-glycerol 3-phosphate -> CoA + 1,2-dianteisoheptadecanoyl-sn-glycerol 3-phosphate in the cytosol. anteisoheptadecanoyl-1-acylglycerol-3-phosphate O-acyltransferase (EC 2.3.1.51), encoded by peg.954.
- CTP + 1,2-dianteisoheptadecanoyl-sn-glycerol 3-phosphate <-> PPi + CDP-1,2-dianteisoheptadecanoylglycerol in the cytosol. anteisoheptadecanoyl-phosphatidate cytidylyltransferase (EC 2.7.7.41), encoded by peg.1657.
- Glycerol-3-phosphate + CDP-1,2-dianteisoheptadecanoylglycerol <-> CMP + Dianteisoheptadecanoylphosphatidylglycerophosphate in the cytosol. anteisoheptadecanoyl-CDPdiacylglycerol:sn-glycerol-3-phosphate 3-phosphatidyltransferase (EC 2.7.8.5), encoded by peg.1695.
- H2O + Dianteisoheptadecanoylphosphatidylglycerophosphate -> Phosphate + H+ + Dianteisoheptadecanoylphosphatidylglycerol in the cytosol. anteisoheptadecanoyl-Phosphatidylglycerophosphate phosphohydrolase (EC 3.1.3.27), encoded by (MANUAL) or (OPEN) or (PROBLEM).
- ATP + L-Lysine + H+ + Dianteisoheptadecanoylphosphatidylglycerol -> PPi + AMP + Anteisoheptadecanoyllysylphophatidylglycerol in the cytosol. anteisoheptadecanoyl-lysylphosphatidylglycerol synthesis, encoded by (MANUAL) or (OPEN) or (PROBLEM).
- H2O + 1,2-dianteisoheptadecanoyl-sn-glycerol 3-phosphate -> Phosphate + H+ + 1,2-Dianteisoheptadecanoyl-sn-glycerol in the cytosol. anteisoheptadecanoyl-phosphatidic acid phosphatase (EC 3.1.3.4), encoded by peg.2534.
- ATP + 1,2-Dianteisoheptadecanoyl-sn-glycerol <-> ADP + 1,2-dianteisoheptadecanoyl-sn-glycerol 3-phosphate in the cytosol. anteisoheptadecanoyl-Diacylglycerol kinase (EC 2.7.1.107), encoded by peg.2534.
- UDP-glucose + 1,2-Dianteisoheptadecanoyl-sn-glycerol <-> UDP + Monoglucosyl-1,2 dianteisoheptadecanoylglycerol in the cytosol. anteisoheptadecanoyl-UDP-glucosyltransferase (monoglucosyl), encoded by peg.1337.
- UDP-glucose + Monoglucosyl-1,2 dianteisoheptadecanoylglycerol <-> UDP + Diglucosyl-1,2 dianteisoheptadecanoylglycerol in the cytosol. anteisoheptadecanoyl-UDP-glucosyltransferase (diglucosyl), encoded by peg.2198.
- 24 CDPglycerol + Diglucosyl-1,2 dianteisoheptadecanoylglycerol <-> 24 CMP + Anteisoheptadecanoyllipoteichoic acid (n=24), linked, unsubstituted in the cytosol. anteisoheptadecanoyl-lipoteichoic acid synthesis (n=24), linked, unsubstituted (EC 2.7.8.12), encoded by peg.3579.
- 24 ATP + 24 D-Alanine + Anteisoheptadecanoyllipoteichoic acid (n=24), linked, unsubstituted -> 24 PPi + 24 AMP + Anteisoheptadecanoyllipoteichoic acid (n=24), linked, D-alanine substituted in the cytosol. anteisoheptadecanoyl-lipoteichoic acid synthesis (n=24), unlinked, D-alanine substituted, encoded by peg.3558.
- 24 UDP-glucose + Anteisoheptadecanoyllipoteichoic acid (n=24), linked, unsubstituted <-> 24 UDP + Anteisoheptadecanoyllipoteichoic acid (n=24), linked, glucose substituted in the cytosol. anteisoheptadecanoyl-lipoteichoic acid synthesis (n=24), linked, glucose substituted (EC 2.4.1.52), encoded by peg.3580.
- 24 UDP-N-acetylglucosamine + Anteisoheptadecanoyllipoteichoic acid (n=24), linked, unsubstituted <-> 24 UDP + Anteisoheptadecanoyllipoteichoic acid (n=24), linked, N-acetyl-D-glucosamine in the cytosol. anteisoheptadecanoyl-lipoteichoic acid synthesis (n=24), linked, N-acetylglucosamine substituted (EC 2.7.8.-), encoded by peg.3559.
- UDP-glucose + Diglucosyl-1,2 dianteisoheptadecanoylglycerol <-> UDP + Triglucosyl-1,2 dianteisoheptadecanoylglycerol in the cytosol. anteisoheptadecanoyl-UDP-glucosyltransferase (triglucosyl), encoded by (MANUAL) or (OPEN) or (PROBLEM).
- Glycerol-3-phosphate + fa12coa -> CoA + 1-anteisoheptadecanoyl-sn-glycerol 3-phosphate in the cytosol. anteisoheptadecanoyl-glycerol-3-phosphate O-acyltransferase (EC 2.3.1.15), encoded by peg.1591 and peg.1810.
- CoA + 15-methyl-hexa-decanoyl-ACP <-> fa11coa + ACP in the cytosol. 15-methyl-hexa-decanoyl-ACP:[acyl-carrier-protein] transferase (EC 2.3.1.0), encoded by peg.1592.
- fa11coa + 1-isoheptadecanoyl-sn-glycerol 3-phosphate -> CoA + 1,2-diisoheptadecanoyl-sn-glycerol 3-phosphate in the cytosol. isoheptadecanoyl-1-acylglycerol-3-phosphate O-acyltransferase (EC 2.3.1.51), encoded by peg.954.
- ATP + 1,2-Diisoheptadecanoyl-sn-glycerol <-> ADP + 1,2-diisoheptadecanoyl-sn-glycerol 3-phosphate in the cytosol. isoheptadecanoyl-Diacylglycerol kinase (EC 2.7.1.107), encoded by peg.2534.
- H2O + 1,2-diisoheptadecanoyl-sn-glycerol 3-phosphate -> Phosphate + H+ + 1,2-Diisoheptadecanoyl-sn-glycerol in the cytosol. isoheptadecanoyl-phosphatidic acid phosphatase (EC 3.1.3.4), encoded by peg.2534.
- UDP-glucose + 1,2-Diisoheptadecanoyl-sn-glycerol <-> UDP + Monoglucosyl-1,2 diisoheptadecanoylglycerol in the cytosol. isoheptadecanoyl-UDP-glucosyltransferase (monoglucosyl), encoded by peg.1337.
- UDP-glucose + Monoglucosyl-1,2 diisoheptadecanoylglycerol <-> UDP + Diglucosyl-1,2 diisoheptadecanoylglycerol in the cytosol. isoheptadecanoyl-UDP-glucosyltransferase (diglucosyl), encoded by peg.2198.
- UDP-glucose + Diglucosyl-1,2 diisoheptadecanoylglycerol <-> UDP + Triglucosyl-1,2 diisoheptadecanoylglycerol in the cytosol. isoheptadecanoyl-UDP-glucosyltransferase (triglucosyl), encoded by (MANUAL) or (OPEN) or (PROBLEM).
- 24 CDPglycerol + Diglucosyl-1,2 diisoheptadecanoylglycerol <-> 24 CMP + Isoheptadecanoyllipoteichoic acid (n=24), linked, unsubstituted in the cytosol. isoheptadecanoyl-lipoteichoic acid synthesis (n=24), linked, unsubstituted (EC 2.7.8.12), encoded by peg.3579.
- 24 UDP-N-acetylglucosamine + Isoheptadecanoyllipoteichoic acid (n=24), linked, unsubstituted <-> 24 UDP + Isoheptadecanoyllipoteichoic acid (n=24), linked, N-acetyl-D-glucosamine in the cytosol. isoheptadecanoyl-lipoteichoic acid synthesis (n=24), linked, N-acetylglucosamine substituted (EC 2.7.8.-), encoded by peg.3559.
- 24 ATP + 24 D-Alanine + Isoheptadecanoyllipoteichoic acid (n=24), linked, unsubstituted -> 24 PPi + 24 AMP + Isoheptadecanoyllipoteichoic acid (n=24), linked, D-alanine substituted in the cytosol. isoheptadecanoyl-lipoteichoic acid synthesis (n=24), unlinked, D-alanine substituted, encoded by peg.3558.
- 24 UDP-glucose + Isoheptadecanoyllipoteichoic acid (n=24), linked, unsubstituted <-> 24 UDP + Isoheptadecanoyllipoteichoic acid (n=24), linked, glucose substituted in the cytosol. isoheptadecanoyl-lipoteichoic acid synthesis (n=24), linked, glucose substituted (EC 2.4.1.52), encoded by peg.3580.
- CTP + 1,2-diisoheptadecanoyl-sn-glycerol 3-phosphate <-> PPi + CDP-1,2-diisoheptadecanoylglycerol in the cytosol. isoheptadecanoyl-phosphatidate cytidylyltransferase (EC 2.7.7.41), encoded by peg.1657.
- Glycerol-3-phosphate + CDP-1,2-diisoheptadecanoylglycerol <-> CMP + Diisoheptadecanoylphosphatidylglycerophosphate in the cytosol. isoheptadecanoyl-CDPdiacylglycerol:sn-glycerol-3-phosphate 3-phosphatidyltransferase (EC 2.7.8.5), encoded by peg.1695.
- H2O + Diisoheptadecanoylphosphatidylglycerophosphate -> Phosphate + H+ + Diisoheptadecanoylphosphatidylglycerol in the cytosol. isoheptadecanoyl-Phosphatidylglycerophosphate phosphohydrolase (EC 3.1.3.27), encoded by (MANUAL) or (OPEN) or (PROBLEM).
- ATP + L-Lysine + H+ + Diisoheptadecanoylphosphatidylglycerol -> PPi + AMP + Isoheptadecanoyllysylphophatidylglycerol in the cytosol. isoheptadecanoyl-lysylphosphatidylglycerol synthesis, encoded by (MANUAL) or (OPEN) or (PROBLEM).
- Glycerol-3-phosphate + fa11coa -> CoA + 1-isoheptadecanoyl-sn-glycerol 3-phosphate in the cytosol. isoheptadecanoyl-glycerol-3-phosphate O-acyltransferase (EC 2.3.1.15), encoded by peg.1591 and peg.1810.
- CoA + Octodecanoyl-ACP <-> strcoa + ACP in the cytosol. stearyl-ACP:[acyl-carrier-protein] transferase (EC 2.3.1.3), encoded by peg.1592.
- strcoa + 1-octadecanoyl-sn-glycerol 3-phosphate -> CoA + 1,2-dioctadecanoyl-sn-glycerol 3-phosphate in the cytosol. stearoyl-1-acylglycerol-3-phosphate O-acyltransferase (EC 2.3.1.51), encoded by peg.954.
- CTP + 1,2-dioctadecanoyl-sn-glycerol 3-phosphate <-> PPi + CDP-1,2-dioctadecanoylglycerol in the cytosol. CDP-diacylglycerol synthetase (n-C18:0) (EC 2.7.7.41), encoded by peg.1657.
- L-Serine + CDP-1,2-dioctadecanoylglycerol -> CMP + H+ + phosphatidylserine dioctadecanoyl in the cytosol. Phosphatidylserine syntase (n-C18:0) (EC 2.7.8.8), encoded by peg.228.
- 2 H+ + phosphatidylserine dioctadecanoyl <-> CO2 + phosphatidylethanolamine dioctadecanoyl in the cytosol. Phosphatidylserine decarboxylase (n-C18:0) (EC 4.1.1.65), encoded by peg.230.
- ATP + 1,2-Diacyl-sn-glycerol dioctadecanoyl <-> ADP + 1,2-dioctadecanoyl-sn-glycerol 3-phosphate in the cytosol. diacylglycerol kinase (n-C18:0) (EC 2.7.1.107), encoded by peg.2534.
- H2O + 1,2-dioctadecanoyl-sn-glycerol 3-phosphate -> Phosphate + H+ + 1,2-Diacyl-sn-glycerol dioctadecanoyl in the cytosol. Phosphatidate phosphatase (n-C18:0) (EC 3.1.3.4), encoded by peg.2534.
- UDP-glucose + 1,2-Diacyl-sn-glycerol dioctadecanoyl <-> UDP + Monoglucosyl-1,2 distearoylglycerol in the cytosol. stearoyl-UDP-glucosyltransferase (monoglucosyl), encoded by peg.1337.
- UDP-glucose + Monoglucosyl-1,2 distearoylglycerol <-> UDP + Diglucosyl-1,2 distearoylglycerol in the cytosol. stearoyl-UDP-glucosyltransferase (diglucosyl), encoded by peg.2198.
- 24 CDPglycerol + Diglucosyl-1,2 distearoylglycerol <-> 24 CMP + Stearoyllipoteichoic acid (n=24), linked, unsubstituted in the cytosol. stearoyl-lipoteichoic acid synthesis (n=24), linked, unsubstituted (EC 2.7.8.12), encoded by peg.3579.
- 24 ATP + 24 D-Alanine + Stearoyllipoteichoic acid (n=24), linked, unsubstituted -> 24 PPi + 24 AMP + Stearoyllipoteichoic acid (n=24), linked, D-alanine substituted in the cytosol. stearoyl-lipoteichoic acid synthesis (n=24), unlinked, D-alanine substituted, encoded by peg.3558.
- 24 UDP-glucose + Stearoyllipoteichoic acid (n=24), linked, unsubstituted <-> 24 UDP + Stearoyllipoteichoic acid (n=24), linked, glucose substituted in the cytosol. stearoyl-lipoteichoic acid synthesis (n=24), linked, glucose substituted (EC 2.4.1.52), encoded by peg.3580.
- 24 UDP-N-acetylglucosamine + Stearoyllipoteichoic acid (n=24), linked, unsubstituted <-> 24 UDP + Stearoyllipoteichoic acid (n=24), linked, N-acetyl-D-glucosamine in the cytosol. stearoyl-lipoteichoic acid synthesis (n=24), linked, N-acetylglucosamine substituted (EC 2.7.8.-), encoded by peg.3559.
- UDP-glucose + Diglucosyl-1,2 distearoylglycerol <-> UDP + Triglucosyl-1,2 distearoylglycerol in the cytosol. stearoyl-UDP-glucosyltransferase (triglucosyl), encoded by (MANUAL) or (OPEN) or (PROBLEM).
- Glycerol-3-phosphate + strcoa -> CoA + 1-octadecanoyl-sn-glycerol 3-phosphate in the cytosol. stearoyl-glycerol-3-phosphate O-acyltransferase (EC 2.3.1.15), encoded by peg.1591 and peg.1810.
- NADPH + H+ + 4-methyl-3-oxo-hexanoyl-ACP <-> NADP + 4-methyl-3-hydroxy-hexanoyl-ACP in the cytosol. 4-methyl-3-oxo-hexanoyl-ACP:NADP+ oxidoreductase (EC 1.1.1.0), encoded by peg.1593.
- 4-methyl-3-hydroxy-hexanoyl-ACP <-> H2O + 4-methyl-trans-hex-2-enoyl-ACP in the cytosol. 4-methyl-3-hydroxy-hexanoyl-ACP hydro-lyase (EC 4.2.1.0), encoded by peg.3644.
- NADPH + H+ + 4-methyl-trans-hex-2-enoyl-ACP -> NADP + 4-methyl-hexanoyl-ACP in the cytosol. 4-methyl-trans-hex-2-enoyl-ACP:NADP+ oxidoreductase (A-specific) (EC 1.3.1.0), encoded by peg.864.
- H+ + Malonyl-acyl-carrierprotein- + 4-methyl-hexanoyl-ACP -> CO2 + ACP + 6-methyl-3-oxo-octanoyl-ACP in the cytosol. 4-methyl-hexanoyl-ACP:malonyl-[acyl-carrier-protein] C-acyltransferase (decarboxylating) (EC 2.3.1.0), encoded by (peg.1134 and peg.1135) or (peg.1017 and peg.1135).
- NADPH + H+ + 6-methyl-3-oxo-octanoyl-ACP <-> NADP + 6-methyl-3-hydroxy-octanoyl-ACP in the cytosol. 6-methyl-3-oxo-octanoyl-ACP:NADP+ oxidoreductase (EC 1.1.1.0), encoded by peg.1593.
- 6-methyl-3-hydroxy-octanoyl-ACP <-> H2O + 6-methyl-trans-oct-2-enoyl-ACP in the cytosol. 6-methyl-3-hydroxy-octanoyl-ACP hydro-lyase (EC 4.2.1.0), encoded by peg.3644.
- NADH + H+ + 6-methyl-trans-oct-2-enoyl-ACP -> NAD + 6-methyl-octanoyl-ACP in the cytosol. 6-methyl-trans-oct-2-enoyl-ACP:NAD+ oxidoreductase (A-specific) (EC 1.3.1.0), encoded by (peg.1173) or (peg.2682).
- H+ + Malonyl-acyl-carrierprotein- + 6-methyl-octanoyl-ACP -> CO2 + ACP + 8-methyl-3-oxo-decanoyl-ACP in the cytosol. 6-methyl-octanoyl-ACP:malonyl-[acyl-carrier-protein] C-acyltransferase (decarboxylating) (EC 2.3.1.0), encoded by (peg.1134 and peg.1135) or (peg.1017 and peg.1135).
- NADPH + H+ + 8-methyl-3-oxo-decanoyl-ACP <-> NADP + 8-methyl-3-hydroxy-decanoyl-ACP in the cytosol. 8-methyl-3-oxo-decanoyl-ACP:NADP+ oxidoreductase (EC 1.1.1.0), encoded by peg.1593.
- 8-methyl-3-hydroxy-decanoyl-ACP <-> H2O + 8-methyl-trans-dec-2-enoyl-ACP in the cytosol. 8-methyl-3-hydroxy-decanoyl-ACP hydro-lyase (EC 4.2.1.0), encoded by peg.3644.
- NADPH + H+ + 8-methyl-trans-dec-2-enoyl-ACP -> NADP + 8-methyl-decanoyl-ACP in the cytosol. 8-methyl-trans-dec-2-enoyl-ACP:NADP+ oxidoreductase (A-specific) (EC 1.3.1.0), encoded by peg.864.
- H+ + Malonyl-acyl-carrierprotein- + 8-methyl-decanoyl-ACP -> CO2 + ACP + 10-methyl-3-oxo-dodecanoyl-ACP in the cytosol. 8-methyl-decanoyl-ACP:malonyl-[acyl-carrier-protein] C-acyltransferase (decarboxylating) (EC 2.3.1.0), encoded by (peg.1134 and peg.1135) or (peg.1017 and peg.1135).
- NADPH + H+ + 10-methyl-3-oxo-dodecanoyl-ACP <-> NADP + 10-methyl-3-hydroxy-dodecanoyl-ACP in the cytosol. 10-methyl-3-oxo-dodecanoyl-ACP:NADP+ oxidoreductase (EC 1.1.1.0), encoded by peg.1593.
- 10-methyl-3-hydroxy-dodecanoyl-ACP <-> H2O + 10-methyl-trans-dodec-2-enoyl-ACP in the cytosol. 10-methyl-3-hydroxy-dodecanoyl-ACP hydro-lyase (EC 4.2.1.0), encoded by peg.3644.
- NADPH + H+ + 10-methyl-trans-dodec-2-enoyl-ACP -> NADP + 10-methyl-dodecanoyl-ACP in the cytosol. 10-methyl-trans-dodec-2-enoyl-ACP:NADP+ oxidoreductase (A-specific) (EC 1.3.1.0), encoded by peg.864.
- H+ + Malonyl-acyl-carrierprotein- + 10-methyl-dodecanoyl-ACP -> CO2 + ACP + 12-methyl-3-oxo-tetra-decanoyl-ACP in the cytosol. 10-methyl-dodecanoyl-ACP:malonyl-[acyl-carrier-protein] C-acyltransferase (decarboxylating) (EC 2.3.1.0), encoded by (peg.1134 and peg.1135) or (peg.1017 and peg.1135).
- NADPH + H+ + 12-methyl-3-oxo-tetra-decanoyl-ACP <-> NADP + 12-methyl-3-hydroxy-tetra-decanoyl-ACP in the cytosol. 12-methyl-3-oxo-tetra-decanoyl-ACP:NADP+ oxidoreductase (EC 1.1.1.0), encoded by peg.1593.
- 12-methyl-3-hydroxy-tetra-decanoyl-ACP <-> H2O + 12-methyl-trans-tetra-dec-2-enoyl-ACP in the cytosol. 12-methyl-3-hydroxy-tetra-decanoyl-ACP hydro-lyase (EC 4.2.1.0), encoded by peg.3644.
- NADPH + H+ + 12-methyl-trans-tetra-dec-2-enoyl-ACP -> NADP + 12-methyl-tetra-decanoyl-ACP in the cytosol. 12-methyl-trans-tetra-dec-2-enoyl-ACP:NADP+ oxidoreductase (A-specific) (EC 1.3.1.0), encoded by peg.864.
- H+ + Malonyl-acyl-carrierprotein- + 12-methyl-tetra-decanoyl-ACP -> CO2 + ACP + 14-methyl-3-oxo-hexa-decanoyl-ACP in the cytosol. 12-methyl-tetra-decanoyl-ACP:malonyl-[acyl-carrier-protein] C-acyltransferase (decarboxylating) (EC 2.3.1.0), encoded by (peg.1134 and peg.1135) or (peg.1017 and peg.1135).
- NADPH + H+ + 14-methyl-3-oxo-hexa-decanoyl-ACP <-> NADP + 14-methyl-3-hydroxy-hexa-decanoyl-ACP in the cytosol. 14-methyl-3-oxo-hexa-decanoyl-ACP:NADP+ oxidoreductase (EC 1.1.1.0), encoded by peg.1593.
- 14-methyl-3-hydroxy-hexa-decanoyl-ACP <-> H2O + 14-methyl-trans-hexa-dec-2-enoyl-ACP in the cytosol. 14-methyl-3-hydroxy-hexa-decanoyl-ACP hydro-lyase (EC 4.2.1.0), encoded by peg.3644.
- NADH + H+ + 14-methyl-trans-hexa-dec-2-enoyl-ACP -> NAD + 14-methyl-hexa-decanoyl-ACP in the cytosol. 14-methyl-trans-hexa-dec-2-enoyl-ACP:NAD+ oxidoreductase (A-specific) (EC 1.3.1.0), encoded by (peg.1173) or (peg.2682).
- NADPH + H+ + 14-methyl-trans-hexa-dec-2-enoyl-ACP -> NADP + 14-methyl-hexa-decanoyl-ACP in the cytosol. 14-methyl-trans-hexa-dec-2-enoyl-ACP:NADP+ oxidoreductase (A-specific) (EC 1.3.1.0), encoded by peg.864.
- NADH + H+ + 12-methyl-trans-tetra-dec-2-enoyl-ACP -> NAD + 12-methyl-tetra-decanoyl-ACP in the cytosol. 12-methyl-trans-tetra-dec-2-enoyl-ACP:NAD+ oxidoreductase (A-specific) (EC 1.3.1.0), encoded by (peg.1173) or (peg.2682).
- NADH + H+ + 10-methyl-trans-dodec-2-enoyl-ACP -> NAD + 10-methyl-dodecanoyl-ACP in the cytosol. 10-methyl-trans-dodec-2-enoyl-ACP:NAD+ oxidoreductase (A-specific) (EC 1.3.1.0), encoded by (peg.1173) or (peg.2682).
- NADH + H+ + 8-methyl-trans-dec-2-enoyl-ACP -> NAD + 8-methyl-decanoyl-ACP in the cytosol. 8-methyl-trans-dec-2-enoyl-ACP:NAD+ oxidoreductase (A-specific) (EC 1.3.1.0), encoded by (peg.1173) or (peg.2682).
- NADPH + H+ + 6-methyl-trans-oct-2-enoyl-ACP -> NADP + 6-methyl-octanoyl-ACP in the cytosol. 6-methyl-trans-oct-2-enoyl-ACP:NADP+ oxidoreductase (A-specific) (EC 1.3.1.0), encoded by peg.864.
- NADH + H+ + 4-methyl-trans-hex-2-enoyl-ACP -> NAD + 4-methyl-hexanoyl-ACP in the cytosol. 4-methyl-trans-hex-2-enoyl-ACP:NAD+ oxidoreductase (A-specific) (EC 1.3.1.0), encoded by (peg.1173) or (peg.2682).
- NADPH + H+ + 3-Oxooctodecanoyl-ACP <-> NADP + 3-Hydroxyoctodecanoyl-ACP in the cytosol. 3-Hydroxyoctodecanoyl-ACP:NADP+ oxidoreductase (EC 1.1.1.0), encoded by peg.1593.
- 3-Hydroxyoctodecanoyl-ACP <-> H2O + trans-Octodec-2-enoyl-ACP in the cytosol. trans-Octodec-2-enoyl-ACP hydro-lyase (EC 4.2.1.0), encoded by peg.3644.
- NADPH + H+ + trans-Octodec-2-enoyl-ACP -> NADP + Octodecanoyl-ACP in the cytosol. Octodecanoyl-ACP:NADP+ oxidoreductase (A-specific) (EC 1.3.1.0), encoded by peg.864.
- NADH + H+ + trans-Octodec-2-enoyl-ACP -> NAD + Octodecanoyl-ACP in the cytosol. trans-Octodec-2-enoyl-ACP:NAD+ oxidoreductase (A-specific) (EC 1.3.1.0), encoded by (peg.1173) or (peg.2682).
- H+ + Malonyl-acyl-carrierprotein- + 4-methyl-pentanoyl-ACP -> CO2 + ACP + 6-methyl-3-oxo-heptanoyl-ACP in the cytosol. 4-methyl-pentanoyl-ACP:malonyl-[acyl-carrier-protein] C-acyltransferase (decarboxylating) (EC 2.3.1.0), encoded by (peg.1134 and peg.1135) or (peg.1017 and peg.1135).
- NADPH + H+ + 6-methyl-3-oxo-heptanoyl-ACP <-> NADP + 6-methyl-3-hydroxy-heptanoyl-ACP in the cytosol. 6-methyl-3-oxo-heptanoyl-ACP:NADP+ oxidoreductase (EC 1.1.1.0), encoded by peg.1593.
- 6-methyl-3-hydroxy-heptanoyl-ACP <-> H2O + 6-methyl-trans-hept-2-enoyl-ACP in the cytosol. 6-methyl-3-hydroxy-heptanoyl-ACP hydro-lyase (EC 4.2.1.0), encoded by peg.3644.
- NADH + H+ + 6-methyl-trans-hept-2-enoyl-ACP -> NAD + 6-methyl-heptanoyl-ACP in the cytosol. 6-methyl-trans-hept-2-enoyl-ACP:NAD+ oxidoreductase (A-specific) (EC 1.3.1.0), encoded by (peg.1173) or (peg.2682).
- H+ + Malonyl-acyl-carrierprotein- + 6-methyl-heptanoyl-ACP -> CO2 + ACP + 8-methyl-3-oxo-nonanoyl-ACP in the cytosol. 6-methyl-heptanoyl-ACP:malonyl-[acyl-carrier-protein] C-acyltransferase (decarboxylating) (EC 2.3.1.0), encoded by (peg.1134 and peg.1135) or (peg.1017 and peg.1135).
- NADPH + H+ + 8-methyl-3-oxo-nonanoyl-ACP <-> NADP + 8-methyl-3-hydroxy-nonanoyl-ACP in the cytosol. 8-methyl-3-oxo-nonanoyl-ACP:NADP+ oxidoreductase (EC 1.1.1.0), encoded by peg.1593.
- 8-methyl-3-hydroxy-nonanoyl-ACP <-> H2O + 8-methyl-trans-non-2-enoyl-ACP in the cytosol. 8-methyl-3-hydroxy-nonanoyl-ACP hydro-lyase (EC 4.2.1.0), encoded by peg.3644.
- NADH + H+ + 8-methyl-trans-non-2-enoyl-ACP -> NAD + 8-methyl-nonanoyl-ACP in the cytosol. 8-methyl-trans-non-2-enoyl-ACP:NAD+ oxidoreductase (A-specific) (EC 1.3.1.0), encoded by (peg.1173) or (peg.2682).
- H+ + Malonyl-acyl-carrierprotein- + 8-methyl-nonanoyl-ACP -> CO2 + ACP + 10-methyl-3-oxo-undecanoyl-ACP in the cytosol. 8-methyl-nonanoyl-ACP:malonyl-[acyl-carrier-protein] C-acyltransferase (decarboxylating) (EC 2.3.1.0), encoded by (peg.1134 and peg.1135) or (peg.1017 and peg.1135).
- NADPH + H+ + 10-methyl-3-oxo-undecanoyl-ACP <-> NADP + 10-methyl-3-hydroxy-undecanoyl-ACP in the cytosol. 10-methyl-3-oxo-undecanoyl-ACP:NADP+ oxidoreductase (EC 1.1.1.0), encoded by peg.1593.
- 10-methyl-3-hydroxy-undecanoyl-ACP <-> H2O + 10-methyl-trans-undec-2-enoyl-ACP in the cytosol. 10-methyl-3-hydroxy-undecanoyl-ACP hydro-lyase (EC 4.2.1.0), encoded by peg.3644.
- NADH + H+ + 10-methyl-trans-undec-2-enoyl-ACP -> NAD + 10-methyl-undecanoyl-ACP in the cytosol. 10-methyl-trans-undec-2-enoyl-ACP:NAD+ oxidoreductase (A-specific) (EC 1.3.1.0), encoded by (peg.1173) or (peg.2682).
- H+ + Malonyl-acyl-carrierprotein- + 10-methyl-undecanoyl-ACP -> CO2 + ACP + 12-methyl-3-oxo-tridecanoyl-ACP in the cytosol. 10-methyl-undecanoyl-ACP:malonyl-[acyl-carrier-protein] C-acyltransferase (decarboxylating) (EC 2.3.1.0), encoded by (peg.1134 and peg.1135) or (peg.1017 and peg.1135).
- NADPH + H+ + 12-methyl-3-oxo-tridecanoyl-ACP <-> NADP + 12-methyl-3-hydroxy-tridecanoyl-ACP in the cytosol. 12-methyl-3-oxo-tridecanoyl-ACP:NADP+ oxidoreductase (EC 1.1.1.0), encoded by peg.1593.
- 12-methyl-3-hydroxy-tridecanoyl-ACP <-> H2O + 12-methyl-trans-tridec-2-enoyl-ACP in the cytosol. 12-methyl-3-hydroxy-tridecanoyl-ACP hydro-lyase (EC 4.2.1.0), encoded by peg.3644.
- NADPH + H+ + 12-methyl-trans-tridec-2-enoyl-ACP -> NADP + 12-methyl-tridecanoyl-ACP in the cytosol. 12-methyl-trans-tridec-2-enoyl-ACP:NADP+ oxidoreductase (A-specific) (EC 1.3.1.0), encoded by peg.864.
- H+ + Malonyl-acyl-carrierprotein- + 12-methyl-tridecanoyl-ACP -> CO2 + ACP + 14-methyl-3-oxo-pentadecanoyl-ACP in the cytosol. 12-methyl-tridecanoyl-ACP:malonyl-[acyl-carrier-protein] C-acyltransferase (decarboxylating) (EC 2.3.1.0), encoded by (peg.1134 and peg.1135) or (peg.1017 and peg.1135).
- NADPH + H+ + 14-methyl-3-oxo-pentadecanoyl-ACP <-> NADP + 14-methyl-3-hydroxy-pentadecanoyl-ACP in the cytosol. 14-methyl-3-oxo-pentadecanoyl-ACP:NADP+ oxidoreductase (EC 1.1.1.0), encoded by peg.1593.
- 14-methyl-3-hydroxy-pentadecanoyl-ACP <-> H2O + 14-methyl-trans-pentadec-2-enoyl-ACP in the cytosol. 14-methyl-3-hydroxy-pentadecanoyl-ACP hydro-lyase (EC 4.2.1.0), encoded by peg.3644.
- NADPH + H+ + 14-methyl-trans-pentadec-2-enoyl-ACP -> NADP + 14-methyl-pentadecanoyl-ACP in the cytosol. 14-methyl-trans-pentadec-2-enoyl-ACP:NADP+ oxidoreductase (A-specific) (EC 1.3.1.0), encoded by peg.864.
- NADH + H+ + 14-methyl-trans-pentadec-2-enoyl-ACP -> NAD + 14-methyl-pentadecanoyl-ACP in the cytosol. 14-methyl-trans-pentadec-2-enoyl-ACP:NAD+ oxidoreductase (A-specific) (EC 1.3.1.0), encoded by (peg.1173) or (peg.2682).
- NADH + H+ + 12-methyl-trans-tridec-2-enoyl-ACP -> NAD + 12-methyl-tridecanoyl-ACP in the cytosol. 12-methyl-trans-tridec-2-enoyl-ACP:NAD+ oxidoreductase (A-specific) (EC 1.3.1.0), encoded by (peg.1173) or (peg.2682).
- NADPH + H+ + 10-methyl-trans-undec-2-enoyl-ACP -> NADP + 10-methyl-undecanoyl-ACP in the cytosol. 10-methyl-trans-undec-2-enoyl-ACP:NADP+ oxidoreductase (A-specific) (EC 1.3.1.0), encoded by peg.864.
- NADPH + H+ + 8-methyl-trans-non-2-enoyl-ACP -> NADP + 8-methyl-nonanoyl-ACP in the cytosol. 8-methyl-trans-non-2-enoyl-ACP:NADP+ oxidoreductase (A-specific) (EC 1.3.1.0), encoded by peg.864.
- NADPH + H+ + 6-methyl-trans-hept-2-enoyl-ACP -> NADP + 6-methyl-heptanoyl-ACP in the cytosol. 6-methyl-trans-hept-2-enoyl-ACP:NADP+ oxidoreductase (A-specific) (EC 1.3.1.0), encoded by peg.864.
- H+ + Decanoyl-ACP + Malonyl-acyl-carrierprotein- -> CO2 + 3-oxododecanoyl-acp + ACP in the cytosol. Decanoyl-[acyl-carrier protein]:malonyl-[acyl-carrier-protein] (EC 2.3.1.41), encoded by (peg.1134 and peg.1135) or (peg.1017 and peg.1135).
- NADP + D-3-Hydroxydodecanoyl-[acp] <-> NADPH + H+ + 3-oxododecanoyl-acp in the cytosol. (3R)-3-Hydroxydodecanoyl-[acyl-carrier-protein]:NADP+ oxidoreductase (EC 1.1.1.100), encoded by peg.1593.
- H+ + Butyryl-ACP + Malonyl-acyl-carrierprotein- -> CO2 + 3-Oxohexanoyl-[acp] + ACP in the cytosol. butyryl-[acyl-carrier protein]:malonyl-[acyl-carrier-protein] (EC 2.3.1.41), encoded by (peg.1134 and peg.1135) or (peg.1017 and peg.1135).
- NADP + D-3-Hydroxyhexanoyl-[acp] <-> NADPH + H+ + 3-Oxohexanoyl-[acp] in the cytosol. (3R)-3-Hydroxyhexanoyl-[acyl-carrier-protein]:NADP+ oxidoreductase (EC 1.1.1.100), encoded by peg.1593.
- H+ + Myristoyl-ACP + Malonyl-acyl-carrierprotein- -> CO2 + 3-oxohexadecanoyl-acp + ACP in the cytosol. Tetradecanoyl-[acyl-carrier protein]:malonyl-[acyl-carrier-protein] (EC 2.3.1.41), encoded by (peg.1134 and peg.1135) or (peg.1017 and peg.1135).
- NADP + R-3-hydroxypalmitoyl-acyl-carrierprotein- <-> NADPH + H+ + 3-oxohexadecanoyl-acp in the cytosol. (3R)-3-Hydroxypalmitoyl-[acyl-carrier-protein]:NADP+ oxidoreductase (EC 1.1.1.100), encoded by peg.1593.
- H+ + Hexanoyl-ACP + Malonyl-acyl-carrierprotein- -> CO2 + 3-oxooctanoyl-acp + ACP in the cytosol. hexanoyl-[acyl-carrier protein]:malonyl-[acyl-carrier-protein] (EC 2.3.1.41), encoded by (peg.1134 and peg.1135) or (peg.1017 and peg.1135).
- NADP + (R)-3-Hydroxyoctanoyl-[acyl-carrier protein] <-> NADPH + H+ + 3-oxooctanoyl-acp in the cytosol. (3R)-3-Hydroxyoctanoyl-[acyl-carrier-protein]:NADP+ oxidoreductase (EC 1.1.1.100), encoded by peg.1593.
- H+ + Malonyl-acyl-carrierprotein- + 9-methyl-decanoyl-ACP -> CO2 + ACP + 11-methyl-3-oxo-dodecanoyl-ACP in the cytosol. 9-methyl-decanoyl-ACP:malonyl-[acyl-carrier-protein] C-acyltransferase (decarboxylating) (EC 2.3.1.0), encoded by (peg.1134 and peg.1135) or (peg.1017 and peg.1135).
- NADPH + H+ + 11-methyl-3-oxo-dodecanoyl-ACP <-> NADP + 11-methyl-3-hydroxy-dodecanoyl-ACP in the cytosol. 11-methyl-3-oxo-dodecanoyl-ACP:NADP+ oxidoreductase (EC 1.1.1.0), encoded by peg.1593.
- 11-methyl-3-hydroxy-dodecanoyl-ACP <-> H2O + 11-methyl-trans-dodec-2-enoyl-ACP in the cytosol. 11-methyl-3-hydroxy-dodecanoyl-ACP hydro-lyase (EC 4.2.1.0), encoded by peg.3644.
- NADH + H+ + 11-methyl-trans-dodec-2-enoyl-ACP -> NAD + 11-methyl-dodecanoyl-ACP in the cytosol. 11-methyl-trans-dodec-2-enoyl-ACP:NAD+ oxidoreductase (A-specific) (EC 1.3.1.0), encoded by (peg.1173) or (peg.2682).
- H+ + Malonyl-acyl-carrierprotein- + 11-methyl-dodecanoyl-ACP -> CO2 + ACP + 13-methyl-3-oxo-tetra-decanoyl-ACP in the cytosol. 11-methyl-dodecanoyl-ACP:malonyl-[acyl-carrier-protein] C-acyltransferase (decarboxylating) (EC 2.3.1.0), encoded by (peg.1134 and peg.1135) or (peg.1017 and peg.1135).
- NADPH + H+ + 13-methyl-3-oxo-tetra-decanoyl-ACP <-> NADP + 13-methyl-3-hydroxy-tetra-decanoyl-ACP in the cytosol. 13-methyl-3-oxo-tetra-decanoyl-ACP:NADP+ oxidoreductase (EC 1.1.1.0), encoded by peg.1593.